A KEGG organism pathway
Organism: Halomonas sp. GFAJ-1 (Prokaryotes > Bacteria > other Gammaproteobacteria > Halomonas)
Derived from the reference map by orthology, which does not show that the pathway is active here.

## Reactions
  L-Selenocysteine => L-Alanine + Hydrogen selenide. L-Selenocysteine + Reduced acceptor <=> Hydrogen selenide + L-Alanine + Acceptor (R03599, EC 4.4.1.16). Catalysed by cysteine desulfurase / selenocysteine lyase: BB497_14530.
  Hydrogen selenide => Selenophosphoric acid. ATP + Hydrogen selenide + H2O <=> AMP + Selenophosphoric acid + Orthophosphate (R03595, EC 2.7.9.3). Catalysed by selenide, water dikinase: BB497_06265.
  Selenate => Adenylyl selenate. ATP + Selenate <=> Diphosphate + Adenylyl selenate (R04929, EC 2.7.7.4). Catalysed by sulfate adenylyltransferase subunit 1: BB497_10160; sulfate adenylyltransferase subunit 2: BB497_10155.
  L-Selenocystathionine => Selenohomocysteine. L-Selenocystathionine + H2O <=> Selenohomocysteine + Ammonia + Pyruvate (R04941, EC 4.4.1.13). Catalysed by cysteine-S-conjugate beta-lyase: BB497_01945.
  Selenohomocysteine => L-Selenomethionine. Selenohomocysteine + 5-Methyltetrahydropteroyltri-L-glutamate <=> L-Selenomethionine + Tetrahydropteroyltri-L-glutamate (R09365, EC 2.1.1.13, 2.1.1.14). Catalysed by 5-methyltetrahydrofolate--homocysteine methyltransferase: BB497_12550; 5-methyltetrahydropteroyltriglutamate--homocysteine methyltransferase: BB497_06585, BB497_08105.
  L-Selenomethionine => Selenomethionyl-tRNA(Met). ATP + L-Selenomethionine + tRNA(Met) <=> AMP + Diphosphate + Selenomethionyl-tRNA(Met) (R04773, EC 6.1.1.10). Catalysed by methionyl-tRNA synthetase: metG (BB497_12010).
  Selenite => Hydrogen selenide. Hydrogen selenide + 3 NADP+ + 3 H2O <=> Selenite + 3 NADPH + 5 H+ (R03596, EC 1.8.1.9). Catalysed by thioredoxin reductase (NADPH): BB497_02120.
  Methylselenic acid => Methaneselenol. 2 NADPH + 2 H+ + Methylselenic acid <=> 2 NADP+ + 2 H2O + Methaneselenol (R09372, EC 1.8.1.9). Catalysed by thioredoxin reductase (NADPH): BB497_02120.

The pathway described above: Selenocompound metabolism - Halomonas sp. GFAJ-1
KEGG pathway hag00450
Class: Metabolism > Metabolism of other amino acids
